Valine, leucine and isoleucine degradation in Yarrowia lipolytica CLIB122
Subsystem of blankName (JBiaggi/GECKO), a genome-scale metabolic model of Yarrowia lipolytica CLIB122. It holds 6 reactions and 6 genes.

- NAD [mitochondrion] + CoA [mitochondrion] + 4-methyl-2-oxopentanoate [mitochondrion] + 0.834667 prot_standard [cytoplasm] => 3-methylbutanoyl-CoA [mitochondrion] + NADH [mitochondrion] + CO2 [mitochondrion]. 4-methyl-2-oxopentanoate dehydrogenase, no gene assigned.
- 3-methylbutanoyl-CoA [mitochondrion] + FAD [mitochondrion] + 0.393288 prot_Q6C2U7 [cytoplasm] + 0.451557 prot_Q6C806 [cytoplasm] + 0.483988 prot_Q6C8C6 [cytoplasm] + 0.474633 prot_Q6C9S7 [cytoplasm] => 3-methylcrotonyl-CoA [mitochondrion] + FADH2 [mitochondrion]. 3-methylbutanoyl-CoA dehydrogenase;, encoded by YALI0D08690g and YALI0F05038g and YALI0D20768g and YALI0D23815g.
- 3-methylcrotonyl-CoA + bicarbonate + ATP => 3-methylglutaconyl-CoA + ADP + phosphate in the mitochondrion. 3-methylcrotonyl-CoA carboxylase, encoded by YALI0D12573g.
- 3-methylglutaconyl-CoA [mitochondrion] + H2O [mitochondrion] + 1.29724 prot_Q6CEM0 [cytoplasm] => 3-hydroxy-3-methylglutaryl-CoA [mitochondrion]. 3-methylglutaconyl-CoA dehydratase, encoded by YALI0B14619g.
- NAD [mitochondrion] + 3-methyl-2-oxobutanoate [mitochondrion] + CoA [mitochondrion] + 0.223362 prot_Q6C2U7 [cytoplasm] + 0.256455 prot_Q6C806 [cytoplasm] + 0.274874 prot_Q6C8C6 [cytoplasm] + 0.269561 prot_Q6C9S7 [cytoplasm] => 2-methylpropanoyl-CoA [mitochondrion] + NADH [mitochondrion] + CO2 [mitochondrion]. 3-methyl-2-oxopentanoate dehydrogenase, encoded by YALI0D08690g and YALI0F05038g and YALI0D20768g and YALI0D23815g.
- NAD [mitochondrion] + (S)-3-methyl-2-oxopentanoate [mitochondrion] + CoA [mitochondrion] + 0.232919 prot_Q6C2U7 [cytoplasm] + 0.267428 prot_Q6C806 [cytoplasm] + 0.286635 prot_Q6C8C6 [cytoplasm] + 0.281095 prot_Q6C9S7 [cytoplasm] => (S)-2-methylbutanoyl-CoA [mitochondrion] + NADH [mitochondrion] + CO2 [mitochondrion]. (S)3-methyl-2-oxopentanoate dehydrogenase, encoded by YALI0D08690g and YALI0F05038g and YALI0D20768g and YALI0D23815g.

Genes: YALI0D08690g, YALI0F05038g, YALI0D20768g, YALI0D23815g, YALI0D12573g, YALI0B14619g